292.0 (lanl/friendlyNets): Fatty acid elongation
Organism: Burkholderia cepacia
18 reactions and 25 genes.
The model file names no subsystems; reactions are grouped by the subsystem or pathway that their identifiers have in BiGG, VMH, KEGG or MetaCyc, so a group may be only a fragment of its pathway.

reaction | equation | compartment | EC | gene rule | PMID
(S)-3-Hydroxyhexadecanoyl-CoA:NAD+ oxidoreductase | (S)-3-Hydroxyhexadecanoyl-CoA + NAD <=> 3-Oxopalmitoyl-CoA + NADH + H+ | cytosol | 1.1.1.211, 1.1.1.35 | BURCE16_RS14810 | -
myristoyl-CoA:acetylCoA C-myristoyltransferase | Acetyl-CoA + Myristoyl-CoA <=> CoA + 3-Oxopalmitoyl-CoA | cytosol | 2.3.1.155, 2.3.1.16 | WP_027787172.1 or WP_069254579.1 or WP_069254582.1 or WP_059683709.1 or WP_059468327.1 or BURCE16_RS14805 | -
Hexanoyl-CoA:acetyl-CoA C-acyltransferase | Hexanoyl-CoA + Acetyl-CoA <=> 3-Oxooctanoyl-CoA + CoA | cytosol | 2.3.1.16 | WP_027787172.1 or WP_069254579.1 or WP_069254582.1 or WP_059683709.1 or WP_059468327.1 or BURCE16_RS14805 | -
(S)-Hydroxyoctanoyl-CoA:NAD+ oxidoreductase | NAD + (S)-Hydroxyoctanoyl-CoA <=> NADH + H+ + 3-Oxooctanoyl-CoA | cytosol | 1.1.1.211, 1.1.1.35 | BURCE16_RS14810 | -
(S)-Hydroxydecanoyl-CoA hydro-lyase | (S)-Hydroxydecanoyl-CoA <=> (2E)-Decenoyl-CoA + H2O | cytosol | 4.2.1.17, 4.2.1.74 | WP_021158423.1 or WP_081332399.1 or WP_021159674.1 or WP_059496830.1 or WP_060126890.1 or WP_069254848.1 or WP_021157068.1 or WP_048025084.1 or WP_069253956.1 or WP_042976285.1 or WP_060233226.1 or BURCE16_RS15785 or WP_231127712.1 | -
(S)-3-Hydroxydodecanoyl-CoA hydro-lyase | (S)-3-Hydroxydodecanoyl-CoA <=> H2O + (2E)-Dodecenoyl-CoA | cytosol | 4.2.1.17, 4.2.1.74 | WP_021158423.1 or WP_081332399.1 or WP_021159674.1 or WP_059496830.1 or WP_060126890.1 or WP_069254848.1 or WP_021157068.1 or WP_048025084.1 or WP_069253956.1 or WP_042976285.1 or WP_060233226.1 or BURCE16_RS15785 or WP_231127712.1 | -
(S)-3-Hydroxytetradecanoyl-CoA:NAD+ oxidoreductase | (S)-3-Hydroxytetradecanoyl-CoA + NAD <=> 3-Oxotetradecanoyl-CoA + NADH + H+ | cytosol | 1.1.1.211, 1.1.1.35 | BURCE16_RS14810 | -
Lauroyl-CoA:acetyl-CoA C-acyltransferase | Acetyl-CoA + Lauroyl-CoA <=> CoA + 3-Oxotetradecanoyl-CoA | cytosol | 2.3.1.16 | WP_027787172.1 or WP_069254579.1 or WP_069254582.1 or WP_059683709.1 or WP_059468327.1 or WP_027787172.1 or WP_069254579.1 or WP_069254582.1 or WP_059683709.1 or WP_059468327.1 | -
(S)-3-Hydroxyhexadecanoyl-CoA hydro-lyase | (S)-3-Hydroxyhexadecanoyl-CoA <=> (2E)-Hexadecenoyl-CoA + H2O | cytosol | 4.2.1.17, 4.2.1.74 | WP_021158423.1 or WP_081332399.1 or WP_021159674.1 or WP_059496830.1 or WP_060126890.1 or WP_069254848.1 or WP_021157068.1 or WP_048025084.1 or WP_069253956.1 or WP_042976285.1 or WP_060233226.1 or BURCE16_RS15785 or WP_231127712.1 | -
(S)-Hydroxydecanoyl-CoA:NAD+ oxidoreductase | NAD + (S)-Hydroxydecanoyl-CoA <=> 3-Oxodecanoyl-CoA + NADH + H+ | cytosol | 1.1.1.211, 1.1.1.35 | BURCE16_RS14810 | -
Octanoyl-CoA:acetyl-CoA C-acyltransferase | Acetyl-CoA + Octanoyl-CoA <=> CoA + 3-Oxodecanoyl-CoA | cytosol | 2.3.1.16 | WP_027787172.1 or WP_069254579.1 or WP_069254582.1 or WP_059683709.1 or WP_059468327.1 or WP_027787172.1 or WP_069254579.1 or WP_069254582.1 or WP_059683709.1 or WP_059468327.1 or BURCE16_RS14805 | -
(S)-Hydroxyoctanoyl-CoA hydro-lyase | (S)-Hydroxyoctanoyl-CoA <=> H2O + (2E)-Octenoyl-CoA | cytosol | 4.2.1.17, 4.2.1.74 | WP_021158423.1 or WP_081332399.1 or WP_021159674.1 or WP_059496830.1 or WP_060126890.1 or WP_069254848.1 or WP_021157068.1 or WP_048025084.1 or WP_069253956.1 or WP_042976285.1 or WP_060233226.1 or BURCE16_RS15785 or WP_231127712.1 | -
Decanoyl-CoA:acetyl-CoA C-acyltransferase | Acetyl-CoA + Decanoyl-CoA <=> 3-Oxododecanoyl-CoA + CoA | cytosol | 2.3.1.16 | WP_027787172.1 or WP_069254579.1 or WP_069254582.1 or WP_059683709.1 or WP_059468327.1 or WP_027787172.1 or WP_069254579.1 or WP_069254582.1 or WP_059683709.1 or WP_059468327.1 or BURCE16_RS14805 | -
(S)-3-Hydroxydodecanoyl-CoA:NAD+ oxidoreductase | NAD + (S)-3-Hydroxydodecanoyl-CoA <=> NADH + H+ + 3-Oxododecanoyl-CoA | cytosol | 1.1.1.211, 1.1.1.35 | BURCE16_RS14810 | -
(S)-Hydroxyhexanoyl-CoA:NAD+ oxidoreductase | (S)-Hydroxyhexanoyl-CoA + NAD <=> 3-Oxohexanoyl-CoA + NADH + H+ | cytosol | 1.1.1.211, 1.1.1.35 | BURCE16_RS14810 or WP_069253357.1 or WP_069253956.1 or WP_060126890.1 | -
butanoyl-CoA:acetyl-CoA C-butanoyltransferase | Acetyl-CoA + Butyryl-CoA <=> CoA + 3-Oxohexanoyl-CoA | cytosol | 2.3.1.16, 2.3.1.9 | WP_027787172.1 or WP_069254579.1 or WP_069254582.1 or WP_059683709.1 or WP_059468327.1 or WP_069253953.1 or WP_060233192.1 or pcaF or WP_059683709.1 or WP_069253577.1 or WP_069254579.1 or WP_069254582.1 or WP_059468327.1 or BURCE16_RS14805 | -
(S)-3-Hydroxytetradecanoyl-CoA hydro-lyase | (S)-3-Hydroxytetradecanoyl-CoA <=> H2O + (2E)-Tetradecenoyl-CoA | cytosol | 4.2.1.17, 4.2.1.74 | WP_021158423.1 or WP_081332399.1 or WP_021159674.1 or WP_059496830.1 or WP_060126890.1 or WP_069254848.1 or WP_021157068.1 or WP_048025084.1 or WP_069253956.1 or WP_042976285.1 or WP_060233226.1 or BURCE16_RS15785 or WP_231127712.1 | -
(S)-Hydroxyhexanoyl-CoA hydro-lyase | (S)-Hydroxyhexanoyl-CoA <=> H2O + (2E)-Hexenoyl-CoA | cytosol | 4.2.1.-, 4.2.1.17, 4.2.1.74 | WP_021158423.1 or WP_081332399.1 or WP_021159674.1 or WP_059496830.1 or WP_060126890.1 or WP_069254848.1 or WP_021157068.1 or WP_048025084.1 or WP_069253956.1 or WP_042976285.1 or WP_060233226.1 or BURCE16_RS15785 or WP_231127712.1 | -